Listeria monocytogenes EGD-e (ModelSEED/ProjectNotebooks): Glycolysis / Gluconeogenesis
Organism: Listeria monocytogenes EGD
18 reactions and 32 genes.
The model file names no subsystems; reactions are grouped by the subsystem or pathway that their identifiers have in BiGG, VMH, KEGG or MetaCyc, so a group may be only a fragment of its pathway.

1. alpha-D-Glucose 1-phosphate 1,6-phosphomutase, EC 5.4.2.2, 5.4.2.5
   Glucose-1-phosphate ⇌ D-glucose-6-phosphate  (cytosol)
   Genes: GAP

2. alpha-D-Glucose 6-phosphate ketol-isomerase, EC 5.1.3.15, 5.3.1.9
   D-glucose-6-phosphate ⇌ beta-D-Glucose 6-phosphate  (cytosol)
   Genes: peg_2357

3. Salicin 6-phosphate glucohydrolase, EC 3.2.1.86
   H2O + Salicin-6P ⇌ beta-D-Glucose 6-phosphate + Saligenin  (cytosol)
   Genes: peg_2760 or peg_2750 or peg_316 or peg_910 or peg_516 or peg_269 or peg_18 or peg_259 or peg_733

4. Arbutin 6-phosphate glucohydrolase, EC 3.2.1.86
   Arbutin-6P + H2O ⇌ beta-D-Glucose 6-phosphate + Quinol  (cytosol)
   Genes: peg_2760 or peg_2750 or peg_316 or peg_910 or peg_516 or peg_269 or peg_18 or peg_259 or peg_733

5. beta-D-Glucose 6-phosphate ketol-isomerase, EC 5.3.1.9
   beta-D-Glucose 6-phosphate ⇌ D-fructose-6-phosphate  (cytosol)
   Genes: peg_2357

6. ATP:D-glucose 6-phosphotransferase, EC 2.7.1.1, 2.7.1.2
   beta-D-Glucose + ATP ⇌ beta-D-Glucose 6-phosphate + ADP  (cytosol)
   Genes: peg_1331

7. D-Glyceraldehyde-3-phosphate:NAD+ oxidoreductase(phosphorylating), EC 1.2.1.12, 1.2.1.59
   NAD + Glyceraldehyde3-phosphate + Phosphate ⇌ NADH + 1,3-Bisphospho-D-glycerate  (cytosol)
   Genes: peg_2449

8. ATP:3-phospho-D-glycerate 1-phosphotransferase, EC 2.7.2.3
   3-Phosphoglycerate + H+ + ATP ⇌ ADP + 1,3-Bisphospho-D-glycerate  (cytosol)
   Genes: peg_2448

9. acetyl-CoA:enzyme N6-(dihydrolipoyl)lysine S-acetyltransferase, EC 2.3.1.12
   Acetyl-CoA + Dihydrolipoamide ⇌ CoA + S-Acetyldihydrolipoamide  (cytosol)
   Genes: peg_1046

10. 2-(alpha-Hydroxyethyl)thiamine diphosphate:lipoamide, EC 1.2.4.1
   2-Hydroxyethyl-ThPP + Lipoamide ⇌ TPP + S-Acetyldihydrolipoamide  (cytosol)
   Genes: peg_1044 and peg_1045

11. pyruvate:thiamin diphosphate acetaldehydetransferase, EC 1.2.4.1, 2.2.1.6, 4.1.1.1
   Pyruvate + TPP + H+ → 2-Hydroxyethyl-ThPP + CO2  (cytosol)
   Genes: peg_1044 or peg_1045 or peg_1976 or peg_1975 or peg_1997

12. Ethanol:NAD+ oxidoreductase, EC 1.1.1.1, 1.1.1.71
   NAD + Ethanol ⇌ Acetaldehyde + NADH + H+  (cytosol)
   Genes: peg_1163 or peg_767 or peg_1626

13. D-Glyceraldehyde-3-phosphate ketol-isomerase, EC 5.3.1.1
   Glyceraldehyde3-phosphate ⇌ Glycerone-phosphate  (cytosol)
   Genes: peg_343 or peg_2447

14. 2-Phospho-D-glycerate hydro-lyase, EC 4.2.1.11
   2-Phospho-D-glycerate ⇌ Phosphoenolpyruvate + H2O  (cytosol)
   Genes: peg_2445

15. ATP:pyruvate O2-phosphotransferase, EC 2.7.1.40
   Pyruvate + ATP ⇌ ADP + Phosphoenolpyruvate  (cytosol)
   Genes: peg_1562

16. 2-Phospho-D-glycerate 2,3-phosphomutase, EC 5.4.2.1, 5.4.2.11, 5.4.2.12
   2-Phospho-D-glycerate ⇌ 3-Phosphoglycerate  (cytosol)
   Genes: peg_2196 or peg_2446

17. (S)-Lactate:NAD+ oxidoreductase, EC 1.1.1.27
   L-Lactate + NAD ⇌ Pyruvate + NADH + H+  (cytosol)
   Genes: peg_208 or peg_1526

18. alpha-D-Glucose 1-epimerase, EC 5.1.3.3
   D-Glucose ⇌ beta-D-Glucose  (cytosol)
   Genes: peg_2875

Genes: GAP, peg_2449, peg_1046, peg_1163, peg_767, peg_1626, peg_343, peg_2447, peg_1562, peg_1044, peg_1045, peg_2760, peg_2750, peg_316, peg_910, peg_516, peg_269, peg_18, peg_259, peg_733, peg_2357, peg_2445, peg_1976, peg_1975, peg_1997, peg_2448, peg_2196, peg_2446, peg_208, peg_1526, peg_1331, peg_2875